guadinomine B biosynthesis in Lactiplantibacillus plantarum WCFS1
Subsystem of Generated from BioCyc Pathway/Genome Database (SystemsBioinformatics/pub-data), a genome-scale metabolic model of Lactiplantibacillus plantarum WCFS1. It holds 11 reactions.

1. rxn00418 (ENTF-RXN)
   L-serine + H+ + ATP → (L-seryl)adenylate + diphosphate  (CCO-CYTOSOL)
   Note: BIOCYC: ENTF-RXN

2. RXN-16905
   a holo-[L-seryl-carrier protein] + (L-seryl)adenylate → an L-seryl-[L-seryl-carrier protein] + H+ + AMP  (CCO-CYTOSOL)
   Note: BIOCYC: RXN-16905

3. RXN-16907, EC 1.1.1.-
   an L-seryl-[L-seryl-carrier protein] + NAD+ → a 2-aminomalonyl semialdehyde-[L-seryl-carrier protein] + NADH + H+  (CCO-CYTOSOL)
   Note: BIOCYC: RXN-16907

4. RXN-16908, EC 1.2.98.-
   a 2-aminomalonyl semialdehyde-[L-seryl-carrier protein] + FAD + H2O → an aminomalonyl-[L-seryl-carrier protein] + FADH2  (CCO-CYTOSOL)
   Note: BIOCYC: RXN-16908

5. RXN-16900, EC 2.3.1.-
   an aminomalonyl-[L-seryl-carrier protein] + guanidinoacetate + 2 a malonyl-[acp] + 8 NADPH + 11 H+ + L-glutamate → (2S,3S,7R)-2-amino-3-amino-7-hydroxy-8-(2-iminoimidazolidin-4-yl)octanoyl-[GdnH polyketide synthase] + a holo-[L-seryl-carrier protein] + a soluble [acyl-carrier protein] + CO2 + 8 NADP+ + 2-oxoglutarate + 6 H2O  (CCO-CYTOSOL)
   Note: BIOCYC: RXN-16900

6. RXN-16913
   (2S,3S,7R)-2-amino-3-amino-7-hydroxy-8-(2-iminoimidazolidin-4-yl)octanoyl-[GdnH polyketide synthase] + H2O → (2S,3S,7R)-2-amino-3-amino-7-hydroxy-8-(2-iminoimidazolidin-4-yl)octanoate + a [GdnH polyketide synthase/acyl-carrier protein] + H+  (CCO-CYTOSOL)
   Note: BIOCYC: RXN-16913

7. RXN-16912, EC 2.1.3.-
   (2S,3S,7R)-2-amino-3-amino-7-hydroxy-8-(2-iminoimidazolidin-4-yl)octanoate + carbamoyl phosphate → (2S,3S,7R)-2,3-diamino-8-(1-carbamoyl-2-iminoimidazolidin-4-yl)-7-hydroxyoctanoate + phosphate  (CCO-CYTOSOL)
   Note: BIOCYC: RXN-16912

8. RXN-16901
   L-alanyl-L-valine + (2S,3S,7R)-2,3-diamino-8-(1-carbamoyl-2-iminoimidazolidin-4-yl)-7-hydroxyoctanoate → 6-dehydroguadinomine B + H+ + H2O  (CCO-CYTOSOL)
   Note: BIOCYC: RXN-16901

9. GdnI (RXN-16902), EC 1.14.11.-
   6-dehydroguadinomine B + oxygen + 2-oxoglutarate → guadinomine B + CO2 + succinate  (CCO-CYTOSOL)
   Note: BIOCYC: RXN-16902

10. RXN-16906, EC 6.2.1.-
   a holo-[L-seryl-carrier protein] + L-serine + ATP → an L-seryl-[L-seryl-carrier protein] + diphosphate + AMP  (CCO-CYTOSOL)
   Note: BIOCYC: RXN-16906

11. L-Arginine:glycine amidinotransferase (GLYCINE-AMIDINOTRANSFERASE-RXN), EC 2.1.4.1
   L-arginine + glycine → guanidinoacetate + L-ornithine  (CCO-CYTOSOL)
   Note: BIOCYC: GLYCINE-AMIDINOTRANSFERASE-RXN